Caprolactam degradation in Aeromicrobium marinum DSM 15272
Subsystem of 585531.7 (emmamglass/ProbioticsAndWomensHealth), a genome-scale metabolic model of Aeromicrobium marinum DSM 15272. It holds 6 reactions and 17 genes.
The model file names no subsystems; reactions are grouped by the subsystem or pathway that their identifiers have in BiGG, VMH, KEGG or MetaCyc, so a group may be only a fragment of its pathway.
The model names genes by KEGG entries, such as aci:ACIAD2339. These are probably homologs, not this organism's own genes.

1. Cyclohexanone,Nadph:Oxygen Oxidoreductase (6-Hydroxylating 1,2-Lactonizing) (rxn01598_c), EC 1.14.13.22
   Cyclohexanone + NADPH + O2 + H+ -> 2-Oxepanone + H2O + NADP  (cytosol)
   Genes: aci:ACIAD2339 or mdu:MDUV_11450 or mav:MAV_5119 or mbb:BCG_1454c

2. epsilon-Caprolactone lactonohydrolase (rxn02663_c), EC 3.1.1.-, 3.1.1.17
   H2O + 2-Oxepanone -> 6-Hydroxyhexanoate + H+  (cytosol)
   Genes: phw:G7075_06835 or toy:FO059_07795 or aef:GEV26_17260 or asd:AS9A_2418 or lmoi:VV02_08280 or gsn:YC6258_00636 or mid:MIP_04719

3. rxn04472 (rxn04472_c), EC 1.14.13.22
   2-Hydroxycyclohexan-1-one + NADPH + O2 + H+ -> 1-Oxa-2-oxo-3-hydroxycycloheptane + H2O + NADP  (cytosol)
   Genes: aci:ACIAD2339 or mdu:MDUV_11450 or mav:MAV_5119 or mbb:BCG_1454c

4. rxn04754 (rxn04754_c), EC 1.14.15.-
   Cyclohexane + NADH + O2 + H+ -> Hexalin + H2O + NAD  (cytosol)
   Genes: psim:KR76_01185 or aer:AERYTH_04685 or dtm:BJL86_0023

5. cyclohexanol:NAD+ oxidoreductase (rxn01597_c), EC 1.1.1.245, 1.1.1.90
   Cyclohexanone + NADH + H+ <-> Hexalin + NAD  (cytosol)
   Genes: pla:Plav_1760

6. N-cyclohexylformamide hydro-lyase (rxn04023_c), EC 4.2.1.103
   N-Cyclohexylformamide + H+ <-> Cyclohexyl isocyanide + H2O  (cytosol)
   Genes: aalg:AREALGSMS7_04982 or tgr:Tgr7_1680